One subsystem of AGORA2 Staphylococcus epidermidis 14 1 R1 SE, a genome-scale metabolic model of Staphylococcus epidermidis 14 1 R1 SE, version 2.01: 4 reactions and 8 genes.

1. Retinol Dehydrogenase (All-Trans), EC 1.1.1.1, 1.1.1.105
   NAD+ + All-trans-Retinol <=> H+ + NADH + All-trans-Retinal  (cytosol)
   Genes: WP_002458223.1 or HMPREF9956_RS11300 or WP_002474903.1 or HMPREF9956_RS06495 or WP_001829310.1
   Rhea 21287; KEGG R02124; MetaNetX MNXR103439

2. Retinol Isomerase (11-Cis), EC 5.2.1.7
   All-trans-Retinol <=> 11-cis-retinol  (cytosol)
   Genes: WP_002476189.1
   MetaNetX MNXR104002

3. Long-Chain-Alcohol O-Fatty-Acyltransferase, EC 2.3.1.75, 2.3.1.76, 2.3.1.135
   Palmitoyl-CoA (n-C16:0CoA) + 11-cis-retinol <=> 11-Cis-Retinyl-Palmitate + CoA  (cytosol)
   Genes: WP_002445772.1 or HMPREF9956_RS06090
   KEGG R08381

4. Acyl-CoA:retinol O-acyltransferase
   Acyl coenzyme A + All-trans-Retinol <=> Retinyl Ester + CoA + H+  (cytosol)
   Genes: HMPREF9956_RS06090 or WP_002445772.1

Subsystem: Vitamin A metabolism